Gut microbiome atlas model msp_0519: Aminoacyl-tRNA biosynthesis
Organism: Prevotella sp. CAG:924 (metagenomic species pangenome msp_0519)
18 reactions.
The model file names no subsystems; reactions are grouped by the subsystem or pathway that their identifiers have in BiGG, VMH, KEGG or MetaCyc, so a group may be only a fragment of its pathway.

- ATP + H+ + L-Tyrosine + tRNA(Tyr) => PPi + AMP + L-Tyrosyl-tRNA(Tyr) in the cytosol. L-Tyrosine:tRNA(Tyr) ligase (AMP-forming) (EC 6.1.1.1), no gene assigned.
- ATP + L-Alanine + H+ + tRNA(Ala) => PPi + AMP + L-Alanyl-tRNA in the cytosol. L-Alanine:tRNA(Ala) ligase (AMP-forming) (EC 6.1.1.7), no gene assigned.
- ATP + L-Arginine + H+ + tRNA(Arg) => PPi + AMP + L-Arginyl-tRNA in the cytosol. L-Arginine:tRNA(Arg) ligase (AMP-forming) (EC 6.1.1.19), no gene assigned.
- ATP + H+ + L-Asparagine + tRNA(Asn) => PPi + AMP + Asn-tRNA(Asn) in the cytosol. L-Asparagine:tRNA(Asn) ligase (AMP-forming) (EC 6.1.1.22), no gene assigned.
- ATP + H+ + L-Cysteine + tRNA(Cys) => PPi + AMP + L-Cysteinyl-tRNA(Cys) in the cytosol. L-Cysteine:tRNA(Cys) ligase (AMP-forming) (EC 6.1.1.16), no gene assigned.
- ATP + L-Glutamine + H+ + tRNA(Gln) => PPi + AMP + Gln-tRNA(Gln) in the cytosol. L-Glutamine:tRNA(Gln) ligase (AMP-forming) (EC 6.1.1.18), no gene assigned.
- ATP + Glycine + H+ + tRNA(Gly) => PPi + AMP + Glycyl-tRNA(Gly) in the cytosol. Glycine:tRNA(Gly) ligase (AMP-forming) (EC 6.1.1.14), no gene assigned.
- ATP + H+ + L-Histidine + tRNA(His) => PPi + AMP + L-Histidyl-tRNA(His) in the cytosol. L-Histidine:tRNA(His) ligase (AMP-forming) (EC 6.1.1.21), no gene assigned.
- ATP + H+ + L-Isoleucine + tRNA(Ile) => PPi + AMP + L-Isoleucyl-tRNA(Ile) in the cytosol. L-Isoleucine:tRNA(Ile) ligase (AMP-forming) (EC 6.1.1.5), no gene assigned.
- ATP + H+ + L-Leucine + tRNA(Leu) => PPi + AMP + L-Leucyl-tRNA in the cytosol. L-Leucine:tRNA(Leu) ligase (AMP-forming) (EC 6.1.1.4), no gene assigned.
- ATP + L-Methionine + H+ + tRNA(Met) => PPi + AMP + L-Methionyl-tRNA in the cytosol. L-Methionine:tRNAMet ligase (AMP-forming) (EC 6.1.1.10), no gene assigned.
- ATP + L-Phenylalanine + H+ + tRNA(Phe) => PPi + AMP + L-Phenylalanyl-tRNA(Phe) in the cytosol. L-Phenylalanine:tRNA(Ala) ligase (AMP-forming) (EC 6.1.1.20), no gene assigned.
- ATP + H+ + L-Proline + tRNA(Pro) => PPi + AMP + L-Prolyl-tRNA(Pro) in the cytosol. L-Proline:tRNA(Pro) ligase (AMP-forming) (EC 6.1.1.15), no gene assigned.
- ATP + L-Serine + tRNA(Ser) => PPi + AMP + L-Seryl-tRNA(Ser) in the cytosol. L-Serine:tRNA(Ser) ligase (AMP-forming) (EC 6.1.1.11), no gene assigned.
- ATP + L-Threonine + tRNA(Thr) => PPi + AMP + L-Threonyl-tRNA(Thr) in the cytosol. L-Threonine:tRNA(Thr) ligase (AMP-forming) (EC 6.1.1.3), no gene assigned.
- ATP + L-Tryptophan + H+ + tRNA(Trp) => PPi + AMP + L-Tryptophanyl-tRNA(Trp) in the cytosol. L-Tryptophan -tRNA(Trp) ligase (AMP-forming) (EC 6.1.1.2), no gene assigned.
- ATP + H+ + L-Valine + tRNA(Val) => PPi + AMP + L-Valyl-tRNA(Val) in the cytosol. L-Valine:tRNAVal ligase (AMP-forming) (EC 6.1.1.9), no gene assigned.
- ATP + L-Aspartate + H+ + tRNA(Asp) => PPi + AMP + L-Aspartyl-tRNA(Asp) in the cytosol. L-Aspartate:tRNA(Asp) ligase (AMP-forming) (EC 6.1.1.12, 6.1.1.23), no gene assigned.